One subsystem of AGORA2 Shigella flexneri 1485 80, a genome-scale metabolic model of Shigella flexneri 1485 80, version 2.01: 15 reactions and 9 genes.

1. 1-deoxy-D-xylulose 5-phosphate synthase, EC 4.1.3.37
   Glyceraldehyde 3-phosphate + proton + Pyruvate => Carbon dioxide + 1-deoxy-D-xylulose 5-phosphate  (cytosol)
   Genes: 766155.3.552.peg
   MetaNetX MNXR55306

2. 1-deoxy-D-xylulose reductoisomerase, reversible, EC 1.1.1.267
   1-deoxy-D-xylulose 5-phosphate + proton + Nicotinamide adenine dinucleotide phosphate - reduced <=> 2-C-methyl-D-erythritol 4-phosphate + Nicotinamide adenine dinucleotide phosphate  (cytosol)
   Genes: SF148580_RS01740
   MetaNetX MNXR1818

3. 2-C-methyl-D-erythritol 4-phosphate cytidylyltransferase, EC 2.7.7.60
   2-C-methyl-D-erythritol 4-phosphate + CTP + proton => 4-(cytidine 5-diphospho)-2-C-methyl-D-erythritol + Diphosphate  (cytosol)
   Genes: SF148580_RS16835
   MetaNetX MNXR69431

4. 4-(cytidine 5-diphospho)-2-C-methyl-D-erythritol kinase, EC 2.7.1.148
   4-(cytidine 5-diphospho)-2-C-methyl-D-erythritol + ATP => 2-phospho-4-(cytidine 5-diphospho)-2-C-methyl-D-erythritol + ADP + proton  (cytosol)
   Genes: SF148580_RS07025
   MetaNetX MNXR1102

5. 2-C-methyl-D-erythritol 2,4-cyclodiphosphate synthase, EC 4.6.1.12
   2-phospho-4-(cytidine 5-diphospho)-2-C-methyl-D-erythritol => 2-C-methyl-D-erythritol 2,4-cyclodiphosphate + CMP  (cytosol)
   Genes: SF148580_RS16830
   MetaNetX MNXR3474

6. 2C-methyl-D-erythritol 2,4 cyclodiphosphate dehydratase, EC 1.17.7.1
   2-C-methyl-D-erythritol 2,4-cyclodiphosphate + Nicotinamide adenine dinucleotide - reduced => 1-hydroxy-2-methyl-2-(E)-butenyl 4-diphosphate + Water + Nicotinamide adenine dinucleotide  (cytosol)
   Genes: SF148580_RS15245
   MetaNetX MNXR55700

7. 1-hydroxy-2-methyl-2-(E)-butenyl 4-diphosphate reductase (dmpp), EC 1.17.1.2
   1-hydroxy-2-methyl-2-(E)-butenyl 4-diphosphate + proton + Nicotinamide adenine dinucleotide - reduced => Dimethylallyl diphosphate + Water + Nicotinamide adenine dinucleotide  (cytosol)
   Genes: SF148580_RS01075
   MetaNetX MNXR68731

8. 4-hydroxy-3-methylbut-2-enyl diphosphate reductase (NADP), reversible, EC 1.17.1.2
   1-hydroxy-2-methyl-2-(E)-butenyl 4-diphosphate + proton + Nicotinamide adenine dinucleotide phosphate - reduced <=> Dimethylallyl diphosphate + Water + Nicotinamide adenine dinucleotide phosphate  (cytosol)
   Genes: SF148580_RS01075
   MetaNetX MNXR71767

9. 1-hydroxy-2-methyl-2-(E)-butenyl 4-diphosphate reductase (ipdp), EC 1.17.1.2
   1-hydroxy-2-methyl-2-(E)-butenyl 4-diphosphate + proton + Nicotinamide adenine dinucleotide - reduced => Water + Isopentenyl diphosphate + Nicotinamide adenine dinucleotide  (cytosol)
   Genes: SF148580_RS01075
   MetaNetX MNXR55660

10. geranylgeranyltranstransferase, EC 2.5.1.81
   2-trans,6-trans,10-trans-geranylgeranyl diphosphate(3-) + Isopentenyl diphosphate => all-trans-Pentaprenyl diphosphate + Diphosphate  (cytosol)
   Genes: SF148580_RS19075
   MetaNetX MNXR71442

11. trans-pentaprenyltranstransferase, EC 2.5.1.90
   Isopentenyl diphosphate + all-trans-Pentaprenyl diphosphate => all-trans-Hexaprenyl diphosphate + Diphosphate  (cytosol)
   Genes: SF148580_RS19075
   MetaNetX MNXR74519

12. trans-hexaprenyltranstransferase, EC 2.5.1.30
   all-trans-Hexaprenyl diphosphate + Isopentenyl diphosphate => all-trans-Heptaprenyl diphosphate + Diphosphate  (cytosol)
   Genes: SF148580_RS19075
   MetaNetX MNXR69238

13. all-trans-Heptaprenyltransferase, EC 2.5.1.90
   all-trans-Heptaprenyl diphosphate + Isopentenyl diphosphate => all-trans-Octaprenyl diphosphate + Diphosphate  (cytosol)
   Genes: SF148580_RS19075
   MetaNetX MNXR74518

14. isopentenyl-diphosphateNAD(P)+ oxidoreductase, EC 1.17.1.2
   1-hydroxy-2-methyl-2-(E)-butenyl 4-diphosphate + proton + Nicotinamide adenine dinucleotide phosphate - reduced => Water + Isopentenyl diphosphate + Nicotinamide adenine dinucleotide phosphate  (cytosol)
   Genes: SF148580_RS01075
   MetaNetX MNXR57060

15. solanesyl-diphosphate:4-hydroxybenzoate nonaprenyltransferase
   4-hydroxybenzoate + all-trans-Nonaprenyl diphosphate; solanesyl diphosphate <=> Nonaprenyl-4-hydroxybenzoate + Diphosphate  (cytosol)
   Genes: SF148580_RS19905

Subsystem: Terpenoid backbone biosynthesis